Metabolic pathways - Gordonibacter pamelaeae (part 3 of 3)
KEGG pathway gpa01100
Organism: Gordonibacter pamelaeae (Prokaryotes > Bacteria > Actinomycetota > Gordonibacter)
The steps and any description are KEGG's general ones. This genome's genes are matched to them by orthology.

## Further reactions
  2-Phenylacetamide <=> Phenylacetic acid. 2-Phenylacetamide + H2O <=> Phenylacetic acid + Ammonia (R02540, EC 3.5.1.4). Catalysed by amidase: GPA_11950.
  D-Fructose 6-phosphate <=> D-Fructose 1,6-bisphosphate. Diphosphate + D-Fructose 6-phosphate <=> Orthophosphate + D-Fructose 1,6-bisphosphate (R00764, EC 2.7.1.90). Catalysed by ATP-dependent phosphofructokinase / diphosphate-dependent phosphofructokinase: GPA_09350.
  GTP <=> Guanosine 3'-diphosphate 5'-triphosphate. ATP + GTP <=> AMP + Guanosine 3'-diphosphate 5'-triphosphate (R00429, EC 2.7.6.5). Catalysed by GTP diphosphokinase / guanosine-3',5'-bis(diphosphate) 3'-diphosphatase: GPA_09220; GTP pyrophosphokinase: GPA_26340.
  Guanosine 3'-diphosphate 5'-triphosphate <=> Guanosine 3',5'-bis(diphosphate). Guanosine 3'-diphosphate 5'-triphosphate + H2O <=> Guanosine 3',5'-bis(diphosphate) + Orthophosphate (R03409, EC 3.6.1.11, 3.6.1.40). Catalysed by exopolyphosphatase / guanosine-5'-triphosphate,3'-diphosphate pyrophosphatase: GPA_15190, GPA_18400.
  Guanosine 3',5'-bis(diphosphate) <=> GDP. Guanosine 3',5'-bis(diphosphate) + H2O <=> GDP + Diphosphate (R00336, EC 3.1.7.2). Catalysed by GTP diphosphokinase / guanosine-3',5'-bis(diphosphate) 3'-diphosphatase: GPA_09220.
  Xanthosine 5'-phosphate <=> Xanthosine. Xanthosine 5'-phosphate + H2O <=> Xanthosine + Orthophosphate (R02719, EC 3.1.3.5). Catalysed by 5'-nucleotidase / UDP-sugar diphosphatase: GPA_27650.
  Xanthosine <=> Xanthine. Xanthosine + Orthophosphate <=> Xanthine + alpha-D-Ribose 1-phosphate (R02297, EC 2.4.2.1). Catalysed by purine-nucleoside phosphorylase: GPA_02400.
  dGTP <=> Deoxyguanosine. dGTP + H2O <=> Deoxyguanosine + Triphosphate (R01856, EC 3.1.5.1). Catalysed by dGTPase: GPA_05670, GPA_29010.
  Deoxyguanosine <=> dGMP. dGMP + H2O <=> Deoxyguanosine + Orthophosphate (R01968, EC 3.1.3.5). Catalysed by 5'-nucleotidase / UDP-sugar diphosphatase: GPA_27650.
  Deoxyguanosine <=> Guanine. Deoxyguanosine + Orthophosphate <=> Guanine + 2-Deoxy-D-ribose 1-phosphate (R01969, EC 2.4.2.1). Catalysed by purine-nucleoside phosphorylase: GPA_02400.
  GTP <=> dGTP. GTP + Formate <=> dGTP + CO2 + H2O (R11633, EC 1.1.98.6). Catalysed by ribonucleoside-triphosphate reductase (formate): GPA_09340, GPA_16880.
  Folinic acid <=> 5,10-Methenyltetrahydrofolate. ATP + Folinic acid + H+ <=> ADP + Orthophosphate + 5,10-Methenyltetrahydrofolate (R02301, EC 6.3.3.2). Catalysed by 5-formyltetrahydrofolate cyclo-ligase: GPA_12170.
  Tetrahydrofolate <=> 5,10-Methenyltetrahydrofolate. 5'-Phosphoribosylglycinamide + 5,10-Methenyltetrahydrofolate + H2O <=> 5'-Phosphoribosyl-N-formylglycinamide + Tetrahydrofolate (R04326, EC 2.1.2.2). Catalysed by phosphoribosylglycinamide formyltransferase 1: GPA_20380.
  L-Methionine <=> Methanethiol. O-Acetyl-L-homoserine + Methanethiol <=> L-Methionine + Acetate (R00651, EC 2.5.1.49). Catalysed by O-acetylhomoserine (thiol)-lyase: GPA_10990.
  Hydrogen sulfide <=> Thiosulfate. Thiosulfate + Menaquinol <=> Sulfite + Hydrogen sulfide + Menaquinone (R10149, EC 1.8.5.5). Catalysed by thiosulfate reductase / polysulfide reductase chain A: GPA_25490.
  Thiosulfate <=> Sulfite. Thiosulfate + Cyanide ion <=> Sulfite + Thiocyanate (R01931, EC 2.8.1.1). Catalysed by thiosulfate sulfurtransferase: GPA_26540.
  Adenosine <=> Adenine. Adenosine + Orthophosphate <=> Adenine + alpha-D-Ribose 1-phosphate (R01561, EC 2.4.2.1). Catalysed by purine-nucleoside phosphorylase: GPA_02400.
  dADP <=> dAMP. ATP + dAMP <=> ADP + dADP (R01547, EC 2.7.4.3). Catalysed by adenylate kinase: GPA_21760.
  dAMP <=> Deoxyadenosine. dAMP + H2O <=> Deoxyadenosine + Orthophosphate (R02088, EC 3.1.3.5). Catalysed by 5'-nucleotidase / UDP-sugar diphosphatase: GPA_27650.
  Deoxyadenosine <=> Adenine. Deoxyadenosine + Orthophosphate <=> Adenine + 2-Deoxy-D-ribose 1-phosphate (R02557, EC 2.4.2.1). Catalysed by purine-nucleoside phosphorylase: GPA_02400.
  ATP <=> dATP. ATP + Formate <=> dATP + CO2 + H2O (R11634, EC 1.1.98.6). Catalysed by ribonucleoside-triphosphate reductase (formate): GPA_09340, GPA_16880.
  Dimethyl sulfide <=> Dimethyl sulfoxide. Dimethyl sulfide + Menaquinone + H2O <=> Dimethyl sulfoxide + Menaquinol (R09501, EC 1.8.5.3). Catalysed by dimethyl sulfoxide reductase iron-sulfur subunit: GPA_17890, GPA_18150; dimethyl sulfoxide reductase membrane subunit: GPA_17900, GPA_18160, GPA_32300; anaerobic dimethyl sulfoxide reductase subunit A: GPA_13960, GPA_17880, GPA_18040, GPA_18140, GPA_32280; anaerobic dimethyl sulfoxide reductase subunit B: GPA_10040.
  Cob(I)yrinate a,c diamide <=> Adenosyl cobyrinate a,c diamide. Cob(I)yrinate a,c diamide + ATP <=> Adenosyl cobyrinate a,c diamide + Triphosphate (R05220, EC 2.5.1.17). Catalysed by cob(I)alamin adenosyltransferase: GPA_01800, GPA_32860.
  Hypoxanthine <=> Deoxyinosine. Deoxyinosine + Orthophosphate <=> Hypoxanthine + 2-Deoxy-D-ribose 1-phosphate (R02748, EC 2.4.2.1). Catalysed by purine-nucleoside phosphorylase: GPA_02400.
  Dimethylallyl diphosphate <=> tRNA containing 6-isopentenyladenosine. Dimethylallyl diphosphate + tRNA adenine <=> Diphosphate + tRNA containing 6-isopentenyladenosine (R01122, EC 2.5.1.75). Catalysed by tRNA dimethylallyltransferase: GPA_03690.
  2-Oxobutanoate <=> Propanoyl-CoA. 2 Oxidized ferredoxin + 2-Oxobutanoate + CoA <=> 2 Reduced ferredoxin + Propanoyl-CoA + CO2 + 2 H+ (R01199, EC 1.2.7.1). Catalysed by pyruvate ferredoxin oxidoreductase alpha subunit: GPA_10320; pyruvate ferredoxin oxidoreductase beta subunit: GPA_10310; pyruvate ferredoxin oxidoreductase gamma subunit: GPA_10330.
  D-Fructose 1-phosphate <=> Glycerone phosphate. D-Fructose 1-phosphate <=> Glycerone phosphate + D-Glyceraldehyde (R02568, EC 4.1.2.13). Catalysed by fructose-bisphosphate aldolase, class II: GPA_30690.
  CTP <=> CMP. CTP + H2O <=> CMP + Diphosphate (R00515, EC 3.6.1.-). Catalysed by nucleoside triphosphate pyrophosphatase: GPA_15300.
  CMP <=> Cytidine. CMP + H2O <=> Cytidine + Orthophosphate (R00511, EC 3.1.3.5). Catalysed by 5'-nucleotidase / UDP-sugar diphosphatase: GPA_27650.
  dUMP <=> dCMP. dCMP + H2O <=> dUMP + Ammonia (R01663, EC 3.5.4.12). Catalysed by dCMP deaminase: GPA_32660.
  dUTP <=> UTP. UTP + Formate <=> dUTP + CO2 + H2O (R11635, EC 1.1.98.6). Catalysed by ribonucleoside-triphosphate reductase (formate): GPA_09340, GPA_16880.
  CTP <=> dCTP. CTP + Formate <=> dCTP + CO2 + H2O (R11636, EC 1.1.98.6). Catalysed by ribonucleoside-triphosphate reductase (formate): GPA_09340, GPA_16880.
  L-Serine <=> 5,10-Methylenetetrahydromethanopterin. L-Serine + 5,6,7,8-Tetrahydromethanopterin <=> 5,10-Methylenetetrahydromethanopterin + Glycine + H2O (R09099, EC 2.1.2.1). Catalysed by glycine hydroxymethyltransferase: GPA_32680.
  N-Acetyl-D-glucosamine <=> N-Acetyl-D-mannosamine (R01207, EC 5.1.3.8). Catalysed by N-acylglucosamine 2-epimerase: GPA_21700.
  Uroporphyrinogen I <=> Coproporphyrinogen I. Uroporphyrinogen I <=> Coproporphyrinogen I + 4 CO2 (R04972, EC 4.1.1.37). Catalysed by uroporphyrinogen decarboxylase: GPA_34130.
  L-Proline <=> D-Proline (R01255, EC 5.1.1.4). Catalysed by proline racemase: GPA_01450.
  UMP <=> UTP. UTP + H2O <=> UMP + Diphosphate (R00662, EC 3.6.1.-). Catalysed by nucleoside triphosphate pyrophosphatase: GPA_15300.
  UMP <=> Uridine. UMP + H2O <=> Uridine + Orthophosphate (R00963, EC 3.1.3.5). Catalysed by 5'-nucleotidase / UDP-sugar diphosphatase: GPA_27650.
  UMP <=> Uracil. UMP + Diphosphate <=> Uracil + 5-Phospho-alpha-D-ribose 1-diphosphate (R00966, EC 2.4.2.9). Catalysed by uracil phosphoribosyltransferase: GPA_32670; pyrimidine operon attenuation protein / uracil phosphoribosyltransferase: GPA_33010.
  Thiamin diphosphate <=> Thiamin triphosphate. Thiamin diphosphate + ADP <=> Thiamin triphosphate + AMP (R11319, EC 2.7.4.3). Catalysed by adenylate kinase: GPA_21760.
  Links Ubiquinol and Ubiquinone. 2 Ubiquinol + Oxygen + 4 H+ <=> 2 Ubiquinone + 2 H2O + 4 H+ (R11325, EC 7.1.1.7). Catalysed by cytochrome bd ubiquinol oxidase subunit I: GPA_11610; cytochrome bd ubiquinol oxidase subunit II: GPA_11600.
  UDP-N-acetylmuramoyl-L-alanyl-D-glutamyl-6-carboxy-L-lysyl-D-alanyl-D-alanine <=> Undecaprenyl-diphospho-N-acetylmuramoyl-L-alanyl-D-glutamyl-meso-2,6-diaminopimeloyl-D-alanyl-D-alanine. UDP-N-acetylmuramoyl-L-alanyl-D-glutamyl-6-carboxy-L-lysyl-D-alanyl-D-alanine + di-trans,poly-cis-Undecaprenyl phosphate <=> UMP + Undecaprenyl-diphospho-N-acetylmuramoyl-L-alanyl-D-glutamyl-meso-2,6-diaminopimeloyl-D-alanyl-D-alanine (R05630, EC 2.7.8.13). Catalysed by phospho-N-acetylmuramoyl-pentapeptide-transferase: GPA_21170.
  D-Glucuronolactone <=> D-Glucarate. D-Glucuronolactone + NAD+ + 2 H2O <=> D-Glucarate + NADH + H+ (R02957, EC 1.2.1.3). Catalysed by aldehyde dehydrogenase (NAD+): GPA_02080, GPA_08070.
  Indole-3-acetaldehyde <=> Indole-3-acetate. Indole-3-acetaldehyde + NAD+ + H2O <=> Indole-3-acetate + NADH + H+ (R02678, EC 1.2.1.3). Catalysed by aldehyde dehydrogenase (NAD+): GPA_02080, GPA_08070.
  (Indol-3-yl)acetamide <=> Indole-3-acetate. (Indol-3-yl)acetamide + H2O <=> Indole-3-acetate + Ammonia (R03096, EC 3.5.1.4). Catalysed by amidase: GPA_11950.
  3-Hydroxyanthranilate <=> Cinnavalininate. 2 3-Hydroxyanthranilate + 4 Oxygen <=> Cinnavalininate + 2 Superoxide + 2 Hydrogen peroxide + 2 H+ (R02670, EC 1.11.1.6). Catalysed by catalase: GPA_11750.
  Nicotinate D-ribonucleotide <=> Nicotinate D-ribonucleoside. Nicotinate D-ribonucleotide + H2O <=> Nicotinate D-ribonucleoside + Orthophosphate (R03346, EC 3.1.3.5). Catalysed by 5'-nucleotidase / UDP-sugar diphosphatase: GPA_27650.
  Nicotinate D-ribonucleoside <=> Nicotinate. Nicotinate D-ribonucleoside + Orthophosphate <=> Nicotinate + alpha-D-Ribose 1-phosphate + H+ (R02295, EC 2.4.2.1). Catalysed by purine-nucleoside phosphorylase: GPA_02400.
  NAD+ <=> Nicotinamide. NAD+ + Histone N6-acetyl-L-lysine + H2O <=> Nicotinamide + Histone-L-lysine + O-Acetyl-ADP-ribose + H+ (R10633, EC 2.3.1.286). Catalysed by NAD-dependent protein deacetylase/lipoamidase: GPA_10580.
  NAD+ <=> Nicotinamide. NAD+ + Protein N6-acetyl-L-lysine + H2O <=> Nicotinamide + Protein lysine + O-Acetyl-ADP-ribose + H+ (R10634, EC 2.3.1.286). Catalysed by NAD-dependent protein deacetylase/lipoamidase: GPA_10580.
  Formate <=> CO2. Formate + NAD+ <=> H+ + CO2 + NADH (R00519, EC 1.17.1.9). Catalysed by formate dehydrogenase major subunit: GPA_32880, GPA_32890; formate dehydrogenase iron-sulfur subunit: GPA_32900; formate dehydrogenase subunit gamma: GPA_32910.
  L-Citrulline <=> L-Arginine. L-Arginine + H2O <=> L-Citrulline + Ammonia (R00552, EC 3.5.3.6). Catalysed by arginine deiminase: GPA_02940.
  4-Guanidinobutanamide <=> 4-Guanidinobutanoate. 4-Guanidinobutanamide + H2O <=> 4-Guanidinobutanoate + Ammonia (R03180, EC 3.5.1.4). Catalysed by amidase: GPA_11950.
  4-Guanidinobutanoate <=> 4-Aminobutanoate. L-Arginine + 4-Aminobutanoate <=> L-Ornithine + 4-Guanidinobutanoate (R01989, EC 2.1.4.1). Catalysed by glycine amidinotransferase: GPA_26090.
  Indole <=> L-Tryptophan. L-Serine + Indole <=> L-Tryptophan + H2O (R00674, EC 4.2.1.20). Catalysed by tryptophan synthase beta chain: GPA_29360.
  Pyridoxamine phosphate <=> Pyridoxamine. ATP + Pyridoxamine <=> ADP + Pyridoxamine phosphate (R02493, EC 2.7.1.35). Catalysed by pyridoxine kinase: GPA_11930.
  D-Glucono-1,5-lactone <=> beta-D-Glucose. beta-D-Glucose + NAD+ <=> D-Glucono-1,5-lactone + NADH + H+ (R01520, EC 1.1.1.47). Catalysed by glucose 1-dehydrogenase: GPA_17990.
  D-Glucono-1,5-lactone <=> beta-D-Glucose. beta-D-Glucose + NADP+ <=> D-Glucono-1,5-lactone + NADPH + H+ (R01521, EC 1.1.1.47). Catalysed by glucose 1-dehydrogenase: GPA_17990.
  dTTP <=> dTMP. dTTP + H2O <=> dTMP + Diphosphate (R11323, EC 3.6.1.-). Catalysed by nucleoside triphosphate pyrophosphatase: GPA_15300.
  Thymidine <=> dTMP. dTMP + H2O <=> Thymidine + Orthophosphate (R01569, EC 3.1.3.5). Catalysed by 5'-nucleotidase / UDP-sugar diphosphatase: GPA_27650.
  Biotin <=> Biotinyl-5'-AMP. ATP + Biotin <=> Diphosphate + Biotinyl-5'-AMP (R01074, EC 6.3.4.15). Catalysed by BirA family transcriptional regulator, biotin operon repressor / biotin---[acetyl-CoA-carboxylase] ligase: GPA_08990.
  Biotinyl-5'-AMP <=> Holo-[carboxylase]. Biotinyl-5'-AMP + Apo-[carboxylase] <=> AMP + Holo-[carboxylase] (R05145, EC 6.3.4.15). Catalysed by BirA family transcriptional regulator, biotin operon repressor / biotin---[acetyl-CoA-carboxylase] ligase: GPA_08990.
  HCO3- <=> CO2. HCO3- + H+ <=> CO2 + H2O (R10092, EC 4.2.1.1). Catalysed by carbonic anhydrase: GPA_10470.
  S-Adenosyl-L-homocysteine <=> S-Inosyl-L-homocysteine. S-Adenosyl-L-homocysteine + H2O <=> S-Inosyl-L-homocysteine + Ammonia (R00193, EC 3.5.4.28). Catalysed by 5-methylthioadenosine/S-adenosylhomocysteine deaminase: GPA_19980.
  5-Oxoproline <=> L-Glutamate. ATP + 5-Oxoproline + 2 H2O <=> ADP + Orthophosphate + L-Glutamate (R00251, EC 3.5.2.9). Catalysed by 5-oxoprolinase (ATP-hydrolysing) subunit A: GPA_25960.
  D-Tagatose 6-phosphate <=> D-Tagatose 1,6-bisphosphate. D-Tagatose 6-phosphate + ATP <=> D-Tagatose 1,6-bisphosphate + ADP (R03236, EC 2.7.1.11). Catalysed by ATP-dependent phosphofructokinase / diphosphate-dependent phosphofructokinase: GPA_09350.
  Glycerone <=> Glycerone phosphate. Phosphoenolpyruvate + Glycerone <=> Pyruvate + Glycerone phosphate (R01012, EC 2.7.1.121). Catalysed by phosphoenolpyruvate---glycerone phosphotransferase subunit DhaK: GPA_30710; phosphoenolpyruvate---glycerone phosphotransferase subunit DhaL: GPA_30700.
  Agmatine <=> N-Carbamoylputrescine. Agmatine + H2O <=> N-Carbamoylputrescine + Ammonia (R01416, EC 3.5.3.12). Catalysed by agmatine deiminase: GPA_08130.
  4-Aminobutyraldehyde <=> 4-Aminobutanoate. 4-Aminobutyraldehyde + NADP+ + H2O <=> 4-Aminobutanoate + NADPH + H+ (R01986, EC 1.2.1.3). Catalysed by aldehyde dehydrogenase (NAD+): GPA_02080, GPA_08070.
  4-Aminobutyraldehyde <=> 4-Aminobutanoate. 4-Aminobutyraldehyde + NAD+ + H2O <=> 4-Aminobutanoate + NADH + H+ (R02549, EC 1.2.1.3). Catalysed by aldehyde dehydrogenase (NAD+): GPA_02080, GPA_08070.
  UDP-L-arabinose <=> UDP-L-arabinofuranose (R09009, EC 5.4.99.9). Catalysed by UDP-galactopyranose mutase: GPA_04770.
  sn-Glycerol 3-phosphate <=> Glycerone phosphate. sn-Glycerol 3-phosphate + NAD+ <=> Glycerone phosphate + NADH + H+ (R00842, EC 1.1.1.94). Catalysed by glycerol-3-phosphate dehydrogenase (NAD(P)+): GPA_06560.
  sn-Glycerol 3-phosphate <=> Glycerone phosphate. sn-Glycerol 3-phosphate + NADP+ <=> Glycerone phosphate + NADPH + H+ (R00844, EC 1.1.1.94). Catalysed by glycerol-3-phosphate dehydrogenase (NAD(P)+): GPA_06560.
  sn-Glycerol 3-phosphate <=> 1-Acyl-sn-glycerol 3-phosphate. Acyl phosphate + sn-Glycerol 3-phosphate <=> 1-Acyl-sn-glycerol 3-phosphate + Orthophosphate (R12241, EC 2.3.1.275). Catalysed by acyl phosphate:glycerol-3-phosphate acyltransferase: GPA_06570.
  Phosphatidylglycerophosphate <=> Phosphatidylglycerol. Phosphatidylglycerophosphate + H2O <=> Phosphatidylglycerol + Orthophosphate (R02029, EC 3.1.3.27). Catalysed by phosphatidylglycerophosphatase: GPA_17210.
  CDP-diacylglycerol + Phosphatidylglycerol <=> Cardiolipin. Phosphatidylglycerol + CDP-diacylglycerol <=> Cardiolipin + CMP (R02030, EC 2.7.8.41). Catalysed by cardiolipin synthase (CMP-forming): GPA_04240.
  D-Glucose 6-phosphate <=> D-Fructose 6-phosphate (R00771, EC 5.3.1.9). Catalysed by glucose-6-phosphate isomerase: GPA_11670.
  Tetrathionate <=> Thiosulfate. Tetrathionate + 2 e- <=> 2 Thiosulfate (R10150). Catalysed by tetrathionate reductase subunit A: GPA_33080; tetrathionate reductase subunit B: GPA_02470.
  Trithionate <=> HSO3-. Trithionate + HO- + NAD+ + 2 H2O <=> 3 HSO3- + NADH + H+ (R00295, EC 1.8.1.22). Catalysed by dissimilatory sulfite reductase alpha subunit: GPA_16670; dissimilatory sulfite reductase beta subunit: GPA_16680.
  L-Asparagine <=> L-Aspartate. ATP + L-Aspartate + L-Glutamine + H2O <=> AMP + Diphosphate + L-Asparagine + L-Glutamate (R00578, EC 6.3.5.4). Catalysed by asparagine synthase (glutamine-hydrolysing): GPA_21350, GPA_32370.
  ITP <=> IDP. ATP + IDP <=> ADP + ITP (R00722, EC 2.7.4.6). Catalysed by nucleoside-diphosphate kinase: GPA_23150.
  Histamine <=> L-Histidine. L-Histidine <=> Histamine + CO2 (R01167, EC 4.1.1.22). Catalysed by histidine decarboxylase: GPA_07450.
  O-Acetyl-L-homoserine <=> L-Homocysteine. O-Acetyl-L-homoserine + Hydrogen sulfide <=> L-Homocysteine + Acetate (R01287, EC 2.5.1.49). Catalysed by O-acetylhomoserine (thiol)-lyase: GPA_10990.
  Cob(I)alamin <=> Cobamide coenzyme. ATP + Cob(I)alamin <=> Triphosphate + Cobamide coenzyme (R01492, EC 2.5.1.17). Catalysed by cob(I)alamin adenosyltransferase: GPA_01800, GPA_32860.
  Deoxycytidine <=> dCMP. dCMP + H2O <=> Deoxycytidine + Orthophosphate (R01664, EC 3.1.3.5). Catalysed by 5'-nucleotidase / UDP-sugar diphosphatase: GPA_27650.
  (R)-S-Lactoylglutathione <=> (R)-Lactate. (R)-S-Lactoylglutathione + H2O <=> Glutathione + (R)-Lactate (R01736, EC 3.1.2.6). Catalysed by hydroxyacylglutathione hydrolase: GPA_09210.
  O-Acetyl-L-homoserine <=> L-Homoserine. Acetyl-CoA + L-Homoserine <=> CoA + O-Acetyl-L-homoserine (R01776, EC 2.3.1.31). Catalysed by homoserine O-succinyltransferase/O-acetyltransferase: GPA_11030.
  O-Acetyl-L-homoserine <=> L-Homocysteine. O-Acetyl-L-homoserine + Thiosulfate + Thioredoxin + H+ <=> L-Homocysteine + Sulfite + Thioredoxin disulfide + Acetate (R02026). Catalysed by O-acetylhomoserine (thiol)-lyase: GPA_10990.
  Imidazole-4-acetaldehyde <=> Imidazole-4-acetate. Imidazole-4-acetaldehyde + NAD+ + H2O <=> Imidazole-4-acetate + NADH + H+ (R04065, EC 1.2.1.3). Catalysed by aldehyde dehydrogenase (NAD+): GPA_02080, GPA_08070.
  Nicotinamide-beta-riboside <=> Nicotinamide. Nicotinamide-beta-riboside + Orthophosphate <=> Nicotinamide + alpha-D-Ribose 1-phosphate (R02294, EC 2.4.2.1). Catalysed by purine-nucleoside phosphorylase: GPA_02400.
  Nicotinamide-beta-riboside <=> Nicotinamide D-ribonucleotide. Nicotinamide D-ribonucleotide + H2O <=> Nicotinamide-beta-riboside + Orthophosphate (R02323, EC 3.1.3.5). Catalysed by 5'-nucleotidase / UDP-sugar diphosphatase: GPA_27650.
  Deoxyuridine <=> dUMP. dUMP + H2O <=> Deoxyuridine + Orthophosphate (R02102, EC 3.1.3.5). Catalysed by 5'-nucleotidase / UDP-sugar diphosphatase: GPA_27650.
  Deoxyuridine <=> Uracil. Deoxyuridine + Orthophosphate <=> Uracil + 2-Deoxy-D-ribose 1-phosphate (R02484, EC 2.4.2.1). Catalysed by purine-nucleoside phosphorylase: GPA_02400.
  (R)-S-Lactoylglutathione <=> Methylglyoxal. (R)-S-Lactoylglutathione <=> Glutathione + Methylglyoxal (R02530, EC 4.4.1.5). Catalysed by lactoylglutathione lyase: GPA_25000.
  beta-D-Fructose 6-phosphate <=> alpha-D-Glucose 6-phosphate. alpha-D-Glucose 6-phosphate <=> beta-D-Fructose 6-phosphate (R02740, EC 5.3.1.9). Catalysed by glucose-6-phosphate isomerase: GPA_11670.
  (3R)-3-Hydroxyacyl-[acyl-carrier protein] <=> trans-2,3-Dehydroacyl-[acyl-carrier protein]. (3R)-3-Hydroxyacyl-[acyl-carrier protein] <=> trans-2,3-Dehydroacyl-[acyl-carrier protein] + H2O (R10208, EC 4.2.1.59). Catalysed by 3-hydroxyacyl-[acyl-carrier-protein] dehydratase: GPA_22260.
  UDPMurNAc(oyl-L-Ala-D-gamma-Glu-L-Lys-D-Ala-D-Ala) <=> MurAc(oyl-L-Ala-D-gamma-Glu-L-Lys-D-Ala-D-Ala)-diphospho-undecaprenol. UDPMurNAc(oyl-L-Ala-D-gamma-Glu-L-Lys-D-Ala-D-Ala) + di-trans,poly-cis-Undecaprenyl phosphate <=> UMP + MurAc(oyl-L-Ala-D-gamma-Glu-L-Lys-D-Ala-D-Ala)-diphospho-undecaprenol (R05629, EC 2.7.8.13). Catalysed by phospho-N-acetylmuramoyl-pentapeptide-transferase: GPA_21170.
  Undecaprenyl-diphospho-N-acetylmuramoyl-(N-acetylglucosamine)-L-alanyl-gamma-D-glutamyl-L-lysyl-D-alanyl-D-alanine <=> Undecaprenyl-diphospho-N-acetylmuramoyl-(N-acetylglucosamine)-L-alanyl-D-isoglutaminyl-L-lysyl-D-alanyl-D-alanine. ATP + Undecaprenyl-diphospho-N-acetylmuramoyl-(N-acetylglucosamine)-L-alanyl-gamma-D-glutamyl-L-lysyl-D-alanyl-D-alanine + Ammonia <=> ADP + Orthophosphate + Undecaprenyl-diphospho-N-acetylmuramoyl-(N-acetylglucosamine)-L-alanyl-D-isoglutaminyl-L-lysyl-D-alanyl-D-alanine (R05030, EC 6.3.5.13). Catalysed by lipid II isoglutaminyl synthase (glutamine-hydrolysing): GPA_27550.
  Pantetheine <=> Pantetheine 4'-phosphate. ATP + Pantetheine <=> ADP + Pantetheine 4'-phosphate (R02971, EC 2.7.1.33). Catalysed by type III pantothenate kinase: GPA_15510.
  3-Mercaptolactate <=> Mercaptopyruvate. 3-Mercaptolactate + NAD+ <=> Mercaptopyruvate + NADH + H+ (R03104, EC 1.1.1.27). Catalysed by L-lactate dehydrogenase: GPA_06890.
  4-Trimethylammoniobutanal <=> 4-Trimethylammoniobutanoate. 4-Trimethylammoniobutanal + NAD+ + H2O <=> 4-Trimethylammoniobutanoate + NADH + H+ (R03283, EC 1.2.1.3). Catalysed by aldehyde dehydrogenase (NAD+): GPA_02080, GPA_08070.
  Carbamate <=> Carbamoyl phosphate. ATP + Carbamate <=> ADP + Carbamoyl phosphate (R01395, EC 2.7.2.2, 6.3.5.5). Catalysed by carbamate kinase: GPA_02920; carbamoyl-phosphate synthase large subunit: GPA_33210.
  D-Allose 6-phosphate <=> D-Allulose 6-phosphate (R09030, EC 5.3.1.6). Catalysed by ribose 5-phosphate isomerase B: GPA_32690.
  L-Selenocysteine <=> L-Alanine + Hydrogen selenide. L-Selenocysteine + Reduced acceptor <=> Hydrogen selenide + L-Alanine + Acceptor (R03599, EC 4.4.1.16). Catalysed by cysteine desulfurase / selenocysteine lyase: GPA_29750.
  Glutaminyl-tRNA <=> L-Glutamyl-tRNA(Gln). Glutaminyl-tRNA + L-Glutamate + Orthophosphate + ADP <=> L-Glutamyl-tRNA(Gln) + L-Glutamine + ATP + H2O (R03905, EC 6.3.5.7). Catalysed by aspartyl-tRNA(Asn)/glutamyl-tRNA(Gln) amidotransferase subunit A: GPA_19350; aspartyl-tRNA(Asn)/glutamyl-tRNA(Gln) amidotransferase subunit B: GPA_32020.
  4-Hydroxyphenylethanol <=> 4-Hydroxyphenylacetaldehyde. 4-Hydroxyphenylethanol + NAD+ <=> 4-Hydroxyphenylacetaldehyde + NADH + H+ (R04304, EC 1.1.1.90). Catalysed by aryl-alcohol dehydrogenase: GPA_04320.
  5-Hydroxyindoleacetaldehyde <=> 5-Hydroxyindoleacetate. 5-Hydroxyindoleacetaldehyde + NAD+ + H2O <=> 5-Hydroxyindoleacetate + H+ + NADH (R04903, EC 1.2.1.3). Catalysed by aldehyde dehydrogenase (NAD+): GPA_02080, GPA_08070.
  L-Selenomethionine <=> Selenomethionyl-tRNA(Met). ATP + L-Selenomethionine + tRNA(Met) <=> AMP + Diphosphate + Selenomethionyl-tRNA(Met) (R04773, EC 6.1.1.10). Catalysed by methionyl-tRNA synthetase: GPA_08710.
  trans-3-Chloroacrylic acid <=> trans-3-Chloroallyl aldehyde. trans-3-Chloroallyl aldehyde + H2O <=> trans-3-Chloroacrylic acid + 2 H+ (R05237, EC 1.2.1.3). Catalysed by aldehyde dehydrogenase (NAD+): GPA_02080, GPA_08070.
  cis-3-Chloroacrylic acid <=> cis-3-Chloroallyl aldehyde. cis-3-Chloroallyl aldehyde + H2O <=> cis-3-Chloroacrylic acid + 2 H+ (R05238, EC 1.2.1.3). Catalysed by aldehyde dehydrogenase (NAD+): GPA_02080, GPA_08070.
  Chloroacetic acid <=> Chloroacetaldehyde. Chloroacetaldehyde + NAD+ + H2O <=> Chloroacetic acid + NADH + H+ (R05286, EC 1.2.1.3). Catalysed by aldehyde dehydrogenase (NAD+): GPA_02080, GPA_08070.
  Chloroacetic acid <=> Glycolate. Chloroacetic acid + H2O <=> Glycolate + Hydrochloric acid (R05287, EC 3.8.1.2). Catalysed by 2-haloacid dehalogenase: GPA_15450.
  Cobalt-precorrin 3 <=> Cobalt-precorrin 4. Cobalt-precorrin 3 + S-Adenosyl-L-methionine <=> Cobalt-precorrin 4 + S-Adenosyl-L-homocysteine (R05809, EC 2.1.1.131). Catalysed by precorrin-3B C17-methyltransferase / cobalt-factor III methyltransferase: GPA_01680.
  L-Allothreonine <=> Glycine. L-Allothreonine <=> Glycine + Acetaldehyde (R06171, EC 4.1.2.48). Catalysed by threonine aldolase: GPA_25750.
  (S)-2-Aminobutanoate <=> 2-Oxobutanoate. (S)-2-Aminobutanoate + 2-Oxoglutarate <=> 2-Oxobutanoate + L-Glutamate (R10991, EC 2.6.1.42). Catalysed by branched-chain amino acid aminotransferase: GPA_10720.
  (S)-2-Aminobutanoate <=> gamma-L-Glutamyl-L-2-aminobutyrate. ATP + L-Glutamate + (S)-2-Aminobutanoate <=> ADP + Orthophosphate + gamma-L-Glutamyl-L-2-aminobutyrate (R10993, EC 6.3.2.2). Catalysed by glutamate---cysteine ligase: GPA_01210.

## Other genes on the map
  GPA_32620: ATP synthase F0 subcomplex B subunit [K02109]
  GPA_32580: ATP synthase F1 subcomplex beta subunit [K02112; EC 7.1.2.2, 7.2.2.1]
  GPA_32570: ATP synthase, F1 epsilon subunit (delta in mitochondria) [K02114]
  GPA_32590: ATP synthase F1 subcomplex gamma subunit [K02115]
  GPA_21740: glucosamine-6-phosphate isomerase [K02564; EC 3.5.99.6]
  GPA_07680: Transglycosylase. [K04478; EC 2.4.99.28]
  GPA_00920: Membrane carboxypeptidase (penicillin-binding protein) [K05366; EC 2.4.99.28, 3.4.16.4]
  GPA_00900: Membrane carboxypeptidase (penicillin-binding protein) [K21464; EC 2.4.99.28, 3.4.16.4]

## Modules complete in this genome
  Serine biosynthesis, glycerate-3P => serine (M00020)
  Adenine ribonucleotide biosynthesis, IMP => ADP,ATP (M00049)
  Pyrimidine ribonucleotide biosynthesis, UMP => UDP/UTP,CDP/CTP (M00052)
  Citrate cycle, first carbon oxidation, oxaloacetate => 2-oxoglutarate (M00010)
  PRPP biosynthesis, ribose-5P => PRPP (M00005)
  Pyruvate oxidation, pyruvate => acetyl-CoA (M00307)
  UDP-ManNAcA biosynthesis, UDP-GlcNAc => UDP-ManNAcA (M01014)

## Related pathways
  Glycolysis / Gluconeogenesis; Citrate cycle (TCA cycle); Pentose phosphate pathway; Pentose and glucuronate interconversions; Fructose and mannose metabolism; Galactose metabolism; Ascorbate and aldarate metabolism; Fatty acid biosynthesis; Secondary bile acid biosynthesis; Ubiquinone and other terpenoid-quinone biosynthesis; Oxidative phosphorylation; Arginine biosynthesis; Purine metabolism; Pyrimidine metabolism; Alanine, aspartate and glutamate metabolism; Glycine, serine and threonine metabolism; Monobactam biosynthesis; Cysteine and methionine metabolism; Valine, leucine and isoleucine degradation; Valine, leucine and isoleucine biosynthesis; Lysine biosynthesis; Arginine and proline metabolism; Histidine metabolism; Tyrosine metabolism; Phenylalanine metabolism; Tryptophan metabolism; Phenylalanine, tyrosine and tryptophan biosynthesis; Novobiocin biosynthesis; beta-Alanine metabolism; Taurine and hypotaurine metabolism; Phosphonate and phosphinate metabolism; Selenocompound metabolism; D-Amino acid metabolism; Glutathione metabolism; Starch and sucrose metabolism; Amino sugar and nucleotide sugar metabolism; Biosynthesis of various nucleotide sugars; Exopolysaccharide biosynthesis; Peptidoglycan biosynthesis; Teichoic acid biosynthesis; Glycerolipid metabolism; Glycerophospholipid metabolism; Pyruvate metabolism; Xylene degradation; Chloroalkane and chloroalkene degradation; Aminobenzoate degradation; Glyoxylate and dicarboxylate metabolism; Nitrotoluene degradation; Propanoate metabolism; Styrene degradation; Butanoate metabolism; C5-Branched dibasic acid metabolism; One carbon pool by folate; Methane metabolism; Carbon fixation by Calvin cycle; Other carbon fixation pathways; Thiamine metabolism; Vitamin B6 metabolism; Nicotinate and nicotinamide metabolism; Pantothenate and CoA biosynthesis; Biotin metabolism; Folate biosynthesis; Porphyrin metabolism; Terpenoid backbone biosynthesis; Nitrogen metabolism; Sulfur metabolism
